Lipopolysaccharide biosynthesis in Rhodococcus jostii RHA1
Subsystem of KBase model GCF_000014565.1, a genome-scale metabolic model of Rhodococcus jostii RHA1. It holds 18 reactions and 1 gene.
The model file names no subsystems; reactions are grouped by the subsystem or pathway that their identifiers have in BiGG, VMH, KEGG or MetaCyc, so a group may be only a fragment of its pathway.

reaction | equation | compartment | EC | gene rule | PMID
(R)-3-Hydroxytetradecanoly-[acyl-carrier-protein]:UDP-N-acetyl-glucosamine 3-O-(3-hydroxytetradecanoyl)transferase | UDP-N-acetylglucosamine + H+ + HMA -> UDP-3-O-(beta-hydroxymyristoyl)-N-acetylglucosamine + ACP | cytosol | 2.3.1.129 | RHA1_RS19940 | -
UDP-3-O-[(3R)-3-hydroxymyristoyl]-N-acetylglucosamine amidohydrolase | H2O + UDP-3-O-(beta-hydroxymyristoyl)-N-acetylglucosamine -> Acetate + UDP-3-O-(beta-hydroxymyristoyl)-D-glucosamine | cytosol | 3.5.1.108 | - | -
(3R)-3-hydroxymyristoyl-[acyl-carrier protein]:UDP-3-O-[(3R)-3-hydroxymyristoyl]-alpha-D-glucosamine N-acetyltransferase | UDP-3-O-(beta-hydroxymyristoyl)-D-glucosamine + HMA -> UDP-2,3-bis(3-hydroxytetradecanoyl)glucosamine + ACP | cytosol | 2.3.1.191 | - | -
UDP-2,3-bis(3-hydroxytetradecanoyl)glucosamine:2,3-bis-(3-hydroxytetradecanoyl)-alpha-D-glucosaminyl-1-phosphate 2,3-bis(3-hydroxytetradecanoyl)-glucosaminyltransferase | UDP-2,3-bis(3-hydroxytetradecanoyl)glucosamine + Lipid X -> UDP + Lipid A disaccharide | cytosol | 2.4.1.182 | - | -
ATP:2,3,2',3'-tetrakis(3-hydroxytetradecanoyl)-D-glucosaminyl-beta-D-1,6-glucosaminyl-alpha-phosphate 4-O'-phosphotransferase | ATP + Lipid A disaccharide -> ADP + H+ + Lipid IV(A) | cytosol | 2.7.1.130 | - | -
CMP-3-deoxy-D-manno-oct-2-ulosonate:lipid IVA 3-deoxy-D-manno-oct-2-ulosonate transferase | CMP-KDO + Lipid IV(A) -> CMP + H+ + KDO-lipid IV(A) | cytosol | 2.4.99.12 | - | -
CMP-3-deoxy-D-manno-oct-2-ulosonate:(KDO)-lipid IVA 3-deoxy-D-manno-oct-2-ulosonate transferase | CMP-KDO + KDO-lipid IV(A) -> CMP + H+ + kdo2-lipid iva | cytosol | 2.4.99.13 | - | -
Endotoxin Synthesis (lauroyl transferase) | kdo2-lipid iva + Dodecanoyl-ACP -> Lauroyl-KDO2-lipid IV(A) + ACP | cytosol | 2.3.1.-, 2.3.1.241 | - | -
Endotoxin Synthesis (myristoyl transferase) | Lauroyl-KDO2-lipid IV(A) + Myristoyl-ACP -> kdo2-lipid a + ACP | cytosol | 2.3.1.- | - | -
UDP-2,3-bis[(3R)-3-hydroxymyristoyl]-alpha-D-glucosamine 2,3-bis[(3R)-3-hydroxymyristoyl]-beta-D-glucosaminyl 1-phosphate phosphohydrolase | H2O + UDP-2,3-bis(3-hydroxytetradecanoyl)glucosamine -> 2 H+ + UMP + Lipid X | cytosol | 3.6.1.54 | - | -
phosphoenolpyruvate:D-arabinose-5-phosphate C-(1-carboxyvinyl)transferase (phosphate-hydrolysing, 2-carboxy-2-oxoethyl-forming) | H2O + Phosphoenolpyruvate + D-Arabinose5-phosphate -> Phosphate + 3-Deoxy-D-manno-octulosonate8-phosphate | cytosol | 2.5.1.55, 4.1.2.16 | - | -
3-Deoxy-D-manno-octulosonate-8-phosphate 8-phosphohydrolase | H2O + 3-Deoxy-D-manno-octulosonate8-phosphate -> Phosphate + KDO | cytosol | 3.1.3.45 | - | -
CTP:3-deoxy-D-manno-octulosonate cytidylyltransferase | CTP + KDO -> PPi + H+ + CMP-KDO | cytosol | 2.7.7.38 | - | -
D-glycero-beta-D-manno-heptose-7-phosphate aldose-ketose-isomerase | Sedoheptulose7-phosphate -> D-Glycero-D-manno-heptose7-phosphate | cytosol | 5.3.1.28 | - | -
ATP:D-glycero-beta-D-manno-heptose 7-phosphate 1-phosphotransferase | ATP + D-Glycero-D-manno-heptose7-phosphate -> ADP + H+ + D-Glycero-D-manno-heptose1-7-bisphosphate | cytosol | 2.7.1.167 | - | -
D-glycero-beta-D-manno-heptose 1,7-bisphosphate 7-phosphohydrolase | H2O + D-Glycero-D-manno-heptose1-7-bisphosphate -> Phosphate + D-Glycero-D-manno-heptose1-phosphate | cytosol | 3.1.3.82 | - | -
ATP:D-glycero-beta-D-manno-heptose 1-phosphate adenylyltransferase | ATP + D-Glycero-D-manno-heptose1-phosphate -> PPi + ADP-D-glycero-D-manno-heptose | cytosol | 2.7.7.70 | - | -
ADP-D-glycero-D-manno-heptose 6-epimerase | ADP-D-glycero-D-manno-heptose -> ADP-L-glycero-D-manno-heptose | cytosol | 5.1.3.20 | - | -